A KEGG organism pathway
Organism: Xanthomonas sp. SI (Prokaryotes > Bacteria > other Gammaproteobacteria > Xanthomonas)
Genes are placed on KEGG's reference pathway by orthology. The organism may not use every step.
Only part of this genome's gene assignments is listed here.

Reaction sequence 1
1) alpha-D-Glucose => alpha-D-Glucose 6-phosphate. ATP + alpha-D-Glucose <=> ADP + alpha-D-Glucose 6-phosphate (R01786, EC 2.7.1.2). Catalysed by glucokinase: HEP75_01230, HEP75_01993.
2) alpha-D-Glucose 6-phosphate <=> D-Fructose 6-phosphate (R13199, EC 5.3.1.9). Catalysed by glucose-6-phosphate isomerase: HEP75_02175.
3) D-Fructose 6-phosphate => D-Fructose 1,6-bisphosphate. ATP + D-Fructose 6-phosphate <=> ADP + D-Fructose 1,6-bisphosphate (R00756, EC 2.7.1.11). Catalysed by ATP-dependent phosphofructokinase / diphosphate-dependent phosphofructokinase: HEP75_00875.
4) D-Fructose 1,6-bisphosphate <=> Glycerone phosphate + D-Glyceraldehyde 3-phosphate (R01068, EC 4.1.2.13). Catalysed by fructose-bisphosphate aldolase, class I: HEP75_00987.
5) Glycerone phosphate <=> D-Glyceraldehyde 3-phosphate. D-Glyceraldehyde 3-phosphate <=> Glycerone phosphate (R01015, EC 5.3.1.1). Catalysed by triosephosphate isomerase (TIM): HEP75_02702.
6) D-Glyceraldehyde 3-phosphate <=> 3-Phospho-D-glyceroyl phosphate. D-Glyceraldehyde 3-phosphate + Orthophosphate + NAD+ <=> 3-Phospho-D-glyceroyl phosphate + NADH + H+ (R01061, EC 1.2.1.12). Catalysed by glyceraldehyde 3-phosphate dehydrogenase (phosphorylating): gapA (HEP75_00971).
7) 3-Phospho-D-glyceroyl phosphate <=> 3-Phospho-D-glycerate. ATP + 3-Phospho-D-glycerate <=> ADP + 3-Phospho-D-glyceroyl phosphate (R01512, EC 2.7.2.3). Catalysed by phosphoglycerate kinase: HEP75_00984.
8) 3-Phospho-D-glycerate <=> 2-Phospho-D-glycerate. 2-Phospho-D-glycerate <=> 3-Phospho-D-glycerate (R01518, EC 5.4.2.11). Catalysed by 2,3-bisphosphoglycerate-dependent phosphoglycerate mutase: gpmA (HEP75_01439).
9) 2-Phospho-D-glycerate <=> Phosphoenolpyruvate. 2-Phospho-D-glycerate <=> Phosphoenolpyruvate + H2O (R00658, EC 4.2.1.11). Catalysed by enolase 1/2/3: eno (HEP75_02072).
10) Phosphoenolpyruvate => Pyruvate. ATP + Pyruvate <=> ADP + Phosphoenolpyruvate (R00200, EC 2.7.1.40). Catalysed by pyruvate kinase: pykA (HEP75_00986).

Reaction sequence 2
1) Pyruvate + Thiamin diphosphate => 2-(alpha-Hydroxyethyl)thiamine diphosphate. Pyruvate + Thiamin diphosphate <=> 2-(alpha-Hydroxyethyl)thiamine diphosphate + CO2 (R00014, EC 1.2.4.1). Catalysed by pyruvate dehydrogenase E1 component: HEP75_03799.
2) 2-(alpha-Hydroxyethyl)thiamine diphosphate + Enzyme N6-(lipoyl)lysine <=> [Dihydrolipoyllysine-residue acetyltransferase] S-acetyldihydrolipoyllysine + Thiamin diphosphate (R03270, EC 1.2.4.1). Catalysed by pyruvate dehydrogenase E1 component: HEP75_03799.
3) [Dihydrolipoyllysine-residue acetyltransferase] S-acetyldihydrolipoyllysine <=> Acetyl-CoA + Enzyme N6-(dihydrolipoyl)lysine. Acetyl-CoA + Enzyme N6-(dihydrolipoyl)lysine <=> CoA + [Dihydrolipoyllysine-residue acetyltransferase] S-acetyldihydrolipoyllysine (R02569, EC 2.3.1.12). Catalysed by pyruvate dehydrogenase E2 component (dihydrolipoyllysine-residue acetyltransferase): HEP75_03683.
Alternative to steps 1-3: Pyruvate => Acetyl-CoA. Pyruvate + CoA + NAD+ <=> Acetyl-CoA + CO2 + NADH + H+ (R00209, EC 1.2.1.104). Catalysed by pyruvate dehydrogenase E1 component: HEP75_03799; dihydrolipoyl dehydrogenase: HEP75_02644, lpdA (HEP75_03682); pyruvate dehydrogenase E2 component (dihydrolipoyllysine-residue acetyltransferase): HEP75_03683.
4) Enzyme N6-(dihydrolipoyl)lysine <=> Enzyme N6-(lipoyl)lysine. Enzyme N6-(dihydrolipoyl)lysine + NAD+ <=> Enzyme N6-(lipoyl)lysine + NADH + H+ (R07618, EC 1.8.1.4). Catalysed by dihydrolipoyl dehydrogenase: HEP75_02644, lpdA.

Further reactions
D-Fructose 1,6-bisphosphate => D-Fructose 6-phosphate. D-Fructose 1,6-bisphosphate + H2O <=> D-Fructose 6-phosphate + Orthophosphate (R00762, EC 3.1.3.11). Catalysed by fructose-1,6-bisphosphatase I: cbbFC (HEP75_00025).
alpha-D-Glucose <=> beta-D-Glucose (R01602, EC 5.1.3.3). Catalysed by aldose 1-epimerase: HEP75_02920.
beta-D-Glucose => beta-D-Glucose 6-phosphate. ATP + beta-D-Glucose <=> ADP + beta-D-Glucose 6-phosphate (R01600, EC 2.7.1.2). Catalysed by glucokinase: HEP75_01230, HEP75_01993.
alpha-D-Glucose 6-phosphate <=> beta-D-Glucose 6-phosphate (R02739, EC 5.1.3.15, 5.3.1.9). Catalysed by glucose-6-phosphate 1-epimerase: HEP75_00177; glucose-6-phosphate isomerase: HEP75_02175.
alpha-D-Glucose 6-phosphate <=> beta-D-Fructose 6-phosphate (R02740, EC 5.3.1.9). Catalysed by glucose-6-phosphate isomerase: HEP75_02175.
D-Fructose 6-phosphate <=> D-Fructose 1,6-bisphosphate. Diphosphate + D-Fructose 6-phosphate <=> Orthophosphate + D-Fructose 1,6-bisphosphate (R00764, EC 2.7.1.90). Catalysed by ATP-dependent phosphofructokinase / diphosphate-dependent phosphofructokinase: HEP75_00875.
Pyruvate <=> Phosphoenolpyruvate. ATP + Pyruvate + H2O <=> AMP + Phosphoenolpyruvate + Orthophosphate (R00199, EC 2.7.9.2). Catalysed by pyruvate, water dikinase: HEP75_02465.
Acetate => Acetyl-CoA. ATP + Acetate + CoA <=> AMP + Diphosphate + Acetyl-CoA (R00235, EC 6.2.1.1). Catalysed by acetyl-CoA synthetase: acs_2 (HEP75_04240).
Acetaldehyde <=> Acetate. Acetaldehyde + NADP+ + H2O <=> Acetate + NADPH + H+ (R00711, EC 1.2.1.-). Catalysed by aldehyde dehydrogenase: aldA (HEP75_00032).
Ethanol <=> Acetaldehyde. Ethanol + NADP+ <=> Acetaldehyde + NADPH + H+ (R00746, EC 1.1.1.2). Catalysed by alcohol dehydrogenase (NADP+): HEP75_00480, HEP75_01950, yahK (HEP75_03050).
Ethanol <=> Acetaldehyde. Ethanol + NAD+ <=> Acetaldehyde + NADH + H+ (R00754, EC 1.1.1.1). Catalysed by S-(hydroxymethyl)glutathione dehydrogenase / alcohol dehydrogenase: HEP75_00788, adhC (HEP75_03457); alcohol dehydrogenase, propanol-preferring: HEP75_00033.
D-Glucose 1-phosphate => alpha-D-Glucose. D-Glucose 1-phosphate + H2O <=> alpha-D-Glucose + Orthophosphate (R00947, EC 3.1.3.10). Catalysed by glucose-1-phosphatase: HEP75_00886.
D-Glucose 1-phosphate <=> alpha-D-Glucose 6-phosphate (R00959, EC 5.4.2.2). Catalysed by phosphomannomutase / phosphoglucomutase: HEP75_00466, xanA (HEP75_03593).
Salicin 6-phosphate => beta-D-Glucose 6-phosphate. Salicin 6-phosphate + H2O <=> Salicyl alcohol + beta-D-Glucose 6-phosphate (R05134, EC 3.2.1.86). Catalysed by 6-phospho-beta-glucosidase: HEP75_00492.
Arbutin 6-phosphate => beta-D-Glucose 6-phosphate. Arbutin 6-phosphate + H2O <=> Hydroquinone + beta-D-Glucose 6-phosphate (R05133, EC 3.2.1.86). Catalysed by 6-phospho-beta-glucosidase: HEP75_00492.

Name of this pathway: Glycolysis / Gluconeogenesis - Xanthomonas sp. SI
KEGG pathway xai00010
Class: Metabolism > Carbohydrate metabolism

Modules complete in this genome
Glycolysis, core module involving three-carbon compounds (M00002)
Glycolysis (Embden-Meyerhof pathway), glucose => pyruvate (M00001)
Pyruvate oxidation, pyruvate => acetyl-CoA (M00307)
